Tepidimicrobiaceae_MAG_09_testmultiplegenomes (TheMEMOLab/SalmonMicrobialGenomeAtlas_SMGA): Terpenoid backbone biosynthesis
Organism: an organism or community that the file does not name
13 reactions and 5 genes.

1. 1-deoxy-D-xylulose 5-phosphate synthase, EC 2.2.1.7
   Glyceraldehyde 3-phosphate + H+ + Pyruvate → CO2 + 1-deoxy-D-xylulose 5-phosphate  (cytosol)

2. 1-deoxy-D-xylulose reductoisomerase, reversible
   1-deoxy-D-xylulose 5-phosphate + H+ + NADPH ⇌ 2-C-methyl-D-erythritol 4-phosphate + NADP+  (cytosol)

3. 2-C-methyl-D-erythritol 4-phosphate cytidylyltransferase, EC 2.7.7.60
   2-C-methyl-D-erythritol 4-phosphate + CTP + H+ → 4-(cytidine 5-diphospho)-2-C-methyl-D-erythritol + Diphosphate  (cytosol)
   Genes: Tepidimicrobiaceae_MAG_09__testmultiplegenomes.RAST.CDS.1008

4. 4-(cytidine 5-diphospho)-2-C-methyl-D-erythritol kinase, EC 2.7.1.148
   4-(cytidine 5-diphospho)-2-C-methyl-D-erythritol + ATP → 2-phospho-4-(cytidine 5-diphospho)-2-C-methyl-D-erythritol + ADP + H+  (cytosol)
   Genes: Tepidimicrobiaceae_MAG_09__testmultiplegenomes.RAST.CDS.1175 or Tepidimicrobiaceae_MAG_09__testmultiplegenomes.RAST.CDS.798

5. 2-C-methyl-D-erythritol 2,4-cyclodiphosphate synthase, EC 4.6.1.12
   2-phospho-4-(cytidine 5-diphospho)-2-C-methyl-D-erythritol → 2-C-methyl-D-erythritol 2,4-cyclodiphosphate + CMP  (cytosol)
   Genes: Tepidimicrobiaceae_MAG_09__testmultiplegenomes.RAST.CDS.1007

6. 2C-methyl-D-erythritol 2,4 cyclodiphosphate dehydratase
   2-C-methyl-D-erythritol 2,4-cyclodiphosphate + NADH → 1-hydroxy-2-methyl-2-(E)-butenyl 4-diphosphate + H2O + NAD+  (cytosol)

7. 4-hydroxy-3-methylbut-2-enyl diphosphate reductase (NADP), reversible
   1-hydroxy-2-methyl-2-(E)-butenyl 4-diphosphate + H+ + NADPH ⇌ Dimethylallyl diphosphate + H2O + NADP+  (cytosol)

8. geranylgeranyltranstransferase, EC 2.5.1.81
   2-trans,6-trans,10-trans-geranylgeranyl diphosphate(3-) + Isopentenyl diphosphate → all-trans-Pentaprenyl diphosphate + Diphosphate  (cytosol)
   Genes: Tepidimicrobiaceae_MAG_09__testmultiplegenomes.RAST.CDS.1933

9. trans-pentaprenyltranstransferase, EC 2.5.1.-
   Isopentenyl diphosphate + all-trans-Pentaprenyl diphosphate → all-trans-Hexaprenyl diphosphate + Diphosphate  (cytosol)
   Genes: Tepidimicrobiaceae_MAG_09__testmultiplegenomes.RAST.CDS.1933

10. trans-hexaprenyltranstransferase, EC 2.5.1.-
   all-trans-Hexaprenyl diphosphate + Isopentenyl diphosphate → all-trans-Heptaprenyl diphosphate + Diphosphate  (cytosol)
   Genes: Tepidimicrobiaceae_MAG_09__testmultiplegenomes.RAST.CDS.1933

11. all-trans-Heptaprenyltransferase
   all-trans-Heptaprenyl diphosphate + Isopentenyl diphosphate → all-trans-Octaprenyl diphosphate + Diphosphate  (cytosol)

12. di-trans,poly-cis-Decaprenyl-diphosphate:isopentenyl-diphosphate
   7 Isopentenyl diphosphate + trans,trans,cis-Geranylgeranyl diphosphate → 7 Diphosphate + Undecaprenyl diphosphate  (cytosol)

13. prenyl transferase
   Farnesyl diphosphate + 4 Isopentenyl diphosphate → all-trans-Heptaprenyl diphosphate + 4 Diphosphate  (cytosol)
   Genes: Tepidimicrobiaceae_MAG_09__testmultiplegenomes.RAST.CDS.1933

Genes: Tepidimicrobiaceae_MAG_09__testmultiplegenomes.RAST.CDS.1175, Tepidimicrobiaceae_MAG_09__testmultiplegenomes.RAST.CDS.798, Tepidimicrobiaceae_MAG_09__testmultiplegenomes.RAST.CDS.1933, Tepidimicrobiaceae_MAG_09__testmultiplegenomes.RAST.CDS.1007, Tepidimicrobiaceae_MAG_09__testmultiplegenomes.RAST.CDS.1008